De Novo Triacylglycerol Biosynthesis TG(i-22:0/i-12:0/i-18:0) (SMP0042125, PW043029)

Organism: Homo sapiens
Category: Metabolic

Description:
A triglyceride (TG, triacylglycerol, TAG, or triacylglyceride) is an ester derived from glycerol and three fatty acids. Triglycerides are the main constituents of body fat in humans and other animals, as well as vegetable fat. They are also present in the blood to enable the bidirectional transference of adipose fat and blood glucose from the liver, and are a major component of human skin oils. (Wikipedia) De novo biosynthesis of triglycerides is also known as the phosphatidic acid pathway, and it is mainly associated with the liver and adipose tissue. All membrane-localized enzymes are coloured dark green in the image. First, dihydroxyacetone phosphate (or glycerone phosphate) from glycolysis is used by the cytosolic enzyme glycerol-3-phosphate dehydrogenase [NAD(+)] to synthesize sn-glycerol 3-phosphate. Second, the mitochondrial outer membrane enzyme glycerol-3-phosphate acyltransferase esterifies an acyl-group to the sn-1 position of sn-glycerol 3-phosphate to form 1-acyl-sn-glycerol 3-phosphate (lysophosphatidic acid or LPA). The next three steps are localized to the endoplasmic reticulum membrane. The enzyme 1-acyl-sn-glycerol-3-phosphate acyltransferase converts LPA into phosphatidic acid (1,2-diacyl-sn-glycerol 3-phosphate) by esterifying an acyl-group to the sn-2 position of the glycerol backbone. Next, magnesium-dependent phosphatidate phosphatase catalyzes the conversion of phosphatidic acid into diacylglycerol. Last, the enzyme diacylglycerol O-acyltransferase synthesizes triacylglycerol from diacylglycerol and a fatty acyl-CoA.

Steps:
1. NADH + Dihydroxyacetone phosphate + Hydrogen Ion => NAD + Glycerol 3-phosphate; catalysed by Glycerol-3-phosphate dehydrogenase [NAD(+)], cytoplasmic (GPD1)
2. Isodocosanoyl-CoA + Glycerol 3-phosphate => Coenzyme A + LPA(i-22:0/0:0); catalysed by Glycerol-3-phosphate acyltransferase 1, mitochondrial (GPAM)
3. LPA(i-22:0/0:0) + Isododecanoyl-CoA => Coenzyme A + PA(i-22:0/i-12:0); catalysed by 1-acyl-sn-glycerol-3-phosphate acyltransferase alpha (AGPAT1)
4. Water + PA(i-22:0/i-12:0) => DG(i-22:0/i-12:0/0:0) + Phosphate; catalysed by Phosphatidate phosphatase LPIN1 (LPIN1)
5. DG(i-22:0/i-12:0/0:0) + Isooctadecanoyl-CoA => Coenzyme A + TG(i-22:0/i-12:0/i-18:0); catalysed by Diacylglycerol O-acyltransferase 1 (DGAT1)

Linked pathways:
Glycolysis via Dihydroxyacetone phosphate

Proteins:
Glycerol-3-phosphate acyltransferase 1, mitochondrial (GPAM, Q9HCL2); Glycerol-3-phosphate dehydrogenase [NAD(+)], cytoplasmic (GPD1, P21695); 1-acyl-sn-glycerol-3-phosphate acyltransferase alpha (AGPAT1, Q99943); Diacylglycerol O-acyltransferase 1 (DGAT1, O75907); Phosphatidate phosphatase LPIN1 (LPIN1, Q14693)

Metabolites:
Coenzyme A; DG(i-22:0/i-12:0/0:0); Dihydroxyacetone phosphate; Glycerol 3-phosphate; Hydrogen Ion; Isodocosanoyl-CoA; Isododecanoyl-CoA; Isooctadecanoyl-CoA; LPA(i-22:0/0:0); NAD; NADH; PA(i-22:0/i-12:0); Phosphate; TG(i-22:0/i-12:0/i-18:0); Water

References:
PMID 18238778, PMID 21873652, PMID 16214399, PMID 8944226, PMID 24549054, PMID 7772607, PMID 14702039, PMID 17974005